One subsystem of Achromobacter xylosoxidans GCA_900010105.1 (cristalzucsd/Achromobacter_xylosoxidans), a genome-scale metabolic model of Achromobacter xylosoxidans: 17 reactions and 18 genes.
The model file names no subsystems; reactions are grouped by the subsystem or pathway that their identifiers have in BiGG, VMH, KEGG or MetaCyc, so a group may be only a fragment of its pathway.

1. Phenethylamine oxidase, EC 1.4.3.4, 1.4.3.22, 1.4.3.21, 1.4.3.6
   Phenethylamine + H2O + O2 -> Ammonium + Phenylacetaldehyde + Hydrogen peroxide  (periplasm)

2. Nitrate reductase (Ubiquinol-8)
   H2O [periplasm] + Nitrite [periplasm] + Ubiquinone-8 [cytoplasm] <-> Ubiquinol-8 [cytoplasm] + Nitrate [periplasm]

3. Formamidase, EC 3.5.1.49
   H2O + Formamide -> Ammonium + Formate  (cytoplasm)
   Genes: G_CUR82127__46__1 [CUR82127.1]

4. Carbamate kinase, EC 2.7.2.2
   Ammonium + ATP + CO2 <-> 2 H+ + ADP + Carbamoyl phosphate  (cytoplasm)
   Genes: G_CUR81266__46__1 [CUR81266.1]

5. Oxamate transcarbamoylase, EC 2.1.3.5
   Phosphate + Oxalureate -> Oxamate + Carbamoyl phosphate  (cytoplasm)
   Genes: G_CUR82548__46__1 [CUR82548.1]

6. Nitric oxide dioxygenase, EC 1.14.12.17
   2 O2 + 2 Nitric oxide + NADH -> H+ + NAD+ + 2 Nitrate  (cytoplasm)
   Genes: G_CUR80355__46__1 [CUR80355.1]

7. Nitrate reductase (NADH), EC 1.7.1.2
   H+ + NADH + Nitrate <-> NAD+ + H2O + Nitrite  (cytoplasm)
   Genes: G_CUR79648__46__1 [CUR79648.1] and G_CUR79648__46__1 [CUR79648.1]

8. Nitrate reductase (NADH), EC 1.7.1.4
   5 H+ + 3 NADPH + Nitrite <-> Ammonium + 3 NADP+ + 2 H2O  (cytoplasm)
   Genes: G_CUR79650__46__1 [CUR79650.1] and G_CUR79649__46__1 [CUR79649.1]

9. Nitric oxide dioxygenase, EC 1.14.12.17
   2 O2 + 2 Nitric oxide + NADPH -> H+ + NADP+ + 2 Nitrate  (cytoplasm)
   Genes: G_CUR80355__46__1 [CUR80355.1]

10. Urea carboxylase, EC 6.3.4.6
   Urea + ATP + Bicarbonate <-> H+ + ADP + Phosphate + Allophanate  (cytoplasm)
   Genes: G_CUR79800__46__1 [CUR79800.1]

11. Allophanate hydrolase, EC 3.5.1.54
   3 H+ + H2O + Allophanate <-> 2 Ammonium + 2 CO2  (cytoplasm)
   Genes: ((G_CUR77242__46__1 [CUR77242.1] or G_CUR77866__46__1 [CUR77866.1]) and (G_CUR77863__46__1 [CUR77863.1] or G_CUR77244__46__1 [CUR77244.1])) or G_CUR79799__46__1 [CUR79799.1]

12. Allantoinase, EC 3.5.2.5
   H2O + Allantoin -> H+ + Allantoate  (cytoplasm)
   Genes: G_CUR79377__46__1 [CUR79377.1]

13. Allantoate amidinohydrolase
   2 H+ + H2O + Allantoate -> Ammonium + S-ureidoglycine + CO2  (cytoplasm)
   Genes: G_CUR80263__46__1 [CUR80263.1]

14. Ureidoglycine aminohydrolase
   H2O + S-ureidoglycine -> Ammonium + (-)-Ureidoglycolate  (cytoplasm)

15. Ureidoglycolate hydrolase, EC 3.5.3.19, 3.5.1.116
   2 H+ + H2O + (-)-Ureidoglycolate -> Glyoxylate + 2 Ammonium + CO2  (cytoplasm)

16. NADH:flavorubredoxin oxidoreductase, EC 1.7.1.14
   H+ + 2 Nitric oxide + NADH -> NAD+ + Nitrous oxide + H2O  (cytoplasm)
   Genes: G_CUR81093__46__1 [CUR81093.1] and G_CUR76947__46__1 [CUR76947.1]

17. Cyanate aminohydrolase, EC 4.2.1.104
   3 H+ + Cyanate + Bicarbonate -> Ammonium + 2 CO2  (cytoplasm)
   Genes: G_CUR82226__46__1 [CUR82226.1]

Genes: G_CUR82127__46__1, G_CUR81266__46__1, G_CUR80263__46__1, G_CUR79650__46__1, G_CUR79649__46__1, G_CUR82548__46__1, G_CUR80355__46__1, G_CUR77242__46__1, G_CUR77866__46__1, G_CUR77863__46__1, G_CUR77244__46__1, G_CUR79799__46__1, G_CUR79800__46__1, G_CUR79377__46__1, G_CUR79648__46__1, G_CUR81093__46__1, G_CUR76947__46__1, G_CUR82226__46__1

Subsystem: Nitrogen metabolism